Thiamine metabolism in Staphylococcus aureus subsp. aureus DSM 20231
Subsystem of 1241616.6 (emmamglass/PATHGENN), a genome-scale metabolic model of Staphylococcus aureus subsp. aureus DSM 20231. It holds 9 reactions and 12 genes.
The model file names no subsystems; reactions are grouped by the subsystem or pathway that their identifiers have in BiGG, VMH, KEGG or MetaCyc, so a group may be only a fragment of its pathway.
Gene identifiers with a prefix, such as sac:SACOL2084, appear to be sequence matches in KEGG and can belong to other species.

1. Hydroxyethylthiazole Kinase (rxn31983_c), EC 2.7.1.50
   4-Methyl-5--2-hydroxyethyl-thiazole + ATP <=> 4-Methyl-5--2-phosphoethyl-thiazole + ADP + H+  (cytosol)
   Genes: sac:SACOL2084

2. Tmp-Ppase (rxn29006_c), EC 2.5.1.3
   H+ + 4-Methyl-5--2-phosphoethyl-thiazole + 4-Amino-2-methyl-5-diphosphomethylpyrimidine <=> PPi + Thiamine phosphate  (cytosol)
   Genes: sau:SA1894

3. Rxnqt-4191.D (rxn33098_c), EC 3.1.3.-, 3.1.3.100, 3.1.3.2
   Thiamine phosphate + H2O => Thiamin + Phosphate + H+  (cytosol)
   Genes: llm:llmg_1854 or sac:SACOL1234 or psuu:Psuf_007680 or sac:SACOL2648 or mle:ML0791

4. Thiamine Pyrophosphokinase (rxn32226_c), EC 2.7.6.2
   ATP + Thiamin <=> AMP + TPP + H+  (cytosol)
   Genes: sam:MW1106

5. Thiamin Diphosphate Phosphohydrolase (rxn31790_c), EC 3.6.1.15
   H2O + TPP <=> Phosphate + H+ + Thiamine phosphate  (cytosol)
   Genes: sac:SACOL1234 or psuu:Psuf_007680 or mle:ML0791

6. ATP:thiamine phosphotransferase (rxn01538_c), EC 2.7.1.89
   ADP + Thiamine phosphate => ATP + Thiamin  (cytosol)
   Genes: ooi:A6A10_01560

7. Hydroxymethylpyrimidine Kinase (Phosphorylating) (rxn28046_c), EC 2.7.1.49
   Toxopyrimidine + ATP <=> ADP + H+ + 4-Amino-5-phosphomethyl-2-methylpyrimidine  (cytosol)
   Genes: sac:SACOL2085 or vhr:AL538_20305

8. Hydroxymethylpyrimidine Phosphokinase (rxn28109_c), EC 2.7.4.7
   4-Amino-5-phosphomethyl-2-methylpyrimidine + ATP <=> 4-Amino-2-methyl-5-diphosphomethylpyrimidine + ADP  (cytosol)
   Genes: sac:SACOL2085 or vhr:AL538_20305

9. Thiamin Hydrolase (rxn32104_c), EC 3.5.99.2
   Toxopyrimidine + 4-Methyl-5--2-hydroxyethyl-thiazole => H2O + Thiamin  (cytosol)
   Genes: sau:SA1897

Genes: sac:SACOL2084, sac:SACOL2085, vhr:AL538_20305, llm:llmg_1854, sac:SACOL1234, psuu:Psuf_007680, sac:SACOL2648, mle:ML0791, sau:SA1894, ooi:A6A10_01560, sau:SA1897, sam:MW1106